AGORA2 Bacillus cereus VD196: O-glycan degradation
Organism: Bacillus cereus VD196
5 reactions and 2 genes.

1. GD1b synthase
   CMP-N-acetyl-beta-neuraminate(2-) + ganglioside GM1 <-> CMP + GD1b + proton  (cytosol)
   Genes: IKE_RS25060

2. GD2 synthase
   N-Acetyl-D-galactosaminyl-1,4-beta-N-acetylneuraminyl-2,3-alpha-D- galactosyl-1,4-beta-D-glucosylceramide + CMP-N-acetyl-beta-neuraminate(2-) <-> CMP + GD2 + proton  (cytosol)
   Genes: IKE_RS25060

3. GQ1 synthase
   CMP-N-acetyl-beta-neuraminate(2-) + GT1a <-> CMP + GQ1 + proton  (cytosol)
   Genes: IKE_RS25060

4. GT1b synthase
   CMP-N-acetyl-beta-neuraminate(2-) + N-acetylneuraminosyl-D-galactosyl-N-acetyl-D-galactosaminyl-(N-acetylneuraminosyl)-D-galactosyl-D-glucosylceramide dianion <-> CMP + GT1b + proton  (cytosol)
   Genes: IKE_RS25060

5. Sialidase, Cytosol (Neu2)
   GT1b + Water -> N-acetylneuraminate + GD1b  (cytosol)
   Genes: IKE_RS14205